Path2Models BMID000000141995: Reactions with no subsystem (part 3 of 3)
Organism: Chlamydia trachomatis serovar L2b (strain UCH-1/proctitis)
364 reactions and 151 genes.

255. MNXR63885_i, EC 2.4.1.1
   phosphate + alpha-D-glucose ⇌ alpha-D-glucose 1-phosphate(2-) + alpha-D-glucose  (intracellular)
   Genes: MetaCyc_GJU4_262_MONOMER

256. MNXR61970_i, EC 2.4.1.18
   alpha-D-glucose ⇌ glycogen  (intracellular)
   Genes: MetaCyc_GJU4_924_MONOMER

257. MNXR37145_i, EC 2.4.1.1
   alpha-maltotetraose + alpha-D-glucose 1-phosphate(2-) ⇌ glycogen + phosphate  (intracellular)
   Genes: MetaCyc_GJU4_262_MONOMER

258. MNXR61973_i, EC 2.4.1.1
   limit dextrin + alpha-D-glucose 1-phosphate(2-) ⇌ glycogen + phosphate  (intracellular)
   Genes: MetaCyc_GJU4_262_MONOMER

259. MNXR22483_i, EC 2.4.1.25
   a long-linear glucan + alpha-D-glucose ⇌ a short glucan  (intracellular)
   Genes: MetaCyc_GJU4_91_MONOMER

260. MNXR62566_i, EC 2.4.1.25
   linear maltodextrin + alpha-D-glucose ⇌ linear maltodextrin + beta-maltose  (intracellular)
   Genes: MetaCyc_GJU4_91_MONOMER

261. 1,4-alpha-D-Glucan:orthophosphate alpha-D-glucosyltransferase (MNXR59286_i), EC 2.4.1.1
   linear maltodextrin + phosphate ⇌ linear maltodextrin + alpha-D-glucose 1-phosphate(2-)  (intracellular)
   Genes: MetaCyc_GJU4_262_MONOMER

262. MNXR37560_i, EC 2.4.1.1
   a linear malto-oligosaccharide + phosphate ⇌ a linear malto-oligosaccharide + alpha-D-glucose 1-phosphate(2-)  (intracellular)
   Genes: MetaCyc_GJU4_262_MONOMER

263. MNXR39737_i, EC 2.4.1.1
   alpha-maltotriose + alpha-D-glucose 1-phosphate(2-) ⇌ alpha-maltotetraose + phosphate  (intracellular)
   Genes: MetaCyc_GJU4_262_MONOMER

264. MNXR39730_i, EC 2.4.1.25
   beta-D-glucose + alpha-maltotetraose ⇌ alpha-maltotriose + beta-maltose  (intracellular)
   Genes: MetaCyc_GJU4_91_MONOMER

265. MNXR39733_i
   beta-D-glucose + alpha-maltoheptaose ⇌ alpha-maltohexaose + beta-maltose  (intracellular)
   Genes: MetaCyc_GJU4_91_MONOMER

266. MNXR39720_i, EC 3.2.1.20
   H2O + alpha-maltotriose ⇌ beta-maltose + alpha-D-glucose  (intracellular)

267. MNXR61972_i, EC 2.4.1.21
   ADP + alpha-D-glucose ⇌ ADP-D-glucose + alpha-D-glucose  (intracellular)
   Genes: MetaCyc_GJU4_848_MONOMER

268. MNXR62592_i, EC 2.4.1.25
   alpha-maltotriose + glucan ⇌ D-glucopyranose + glucan  (intracellular)
   Genes: MetaCyc_GJU4_91_MONOMER

269. MNXR63884_i, EC 3.2.1.33
   H2O + limit dextrin ⇌ alpha-maltotetraose + a debranched limit dextrin  (intracellular)
   Genes: MetaCyc_GJU4_45_MONOMER

270. MNXR37839_i, EC 2.4.1.1
   alpha-D-glucose 1-phosphate(2-) ⇌ a debranched limit dextrin + phosphate  (intracellular)
   Genes: MetaCyc_GJU4_262_MONOMER

271. MNXR19762_i, EC 3.2.1.33
   beta-D-glucose + a debranched limit dextrin ⇌ a limit dextrin with short branches + H2O  (intracellular)

272. MNXR63669_i, EC 2.4.1.25
   limit dextrin ⇌ a limit dextrin with short branches  (intracellular)
   Genes: MetaCyc_GJU4_91_MONOMER

273. MNXR37629_i, EC 2.4.1.1
   a long-linear glucan + phosphate ⇌ a long-linear glucan + alpha-D-glucose 1-phosphate(2-)  (intracellular)
   Genes: MetaCyc_GJU4_262_MONOMER

274. MNXR24255_i
   beta-D-ribose ⇌ aldehydo-D-ribose  (intracellular)

275. MNXR5507_i, EC 3.2.2.-
   H2O + cytidine ⇌ aldehydo-D-ribose + cytosine  (intracellular)

276. MNXR6175_i, EC 3.2.2.3
   H2O + uridine ⇌ uracil + aldehydo-D-ribose  (intracellular)

277. MNXR24137_i, EC 3.2.2.27
   uracil + an AP(apurinic or apyrimidinic) site created by glycosylic bond cleavage ⇌ a DNA with uracil  (intracellular)
   Genes: MetaCyc_GJU4_640_MONOMER

278. MNXR61623_i, EC 2.8.3.9
   acetoacetate + butanoyl-CoA ⇌ butyrate + acetoacetyl-CoA  (intracellular)

279. MNXR24016_i
   a ThiI sulfur-carrier protein + AMP + a thiocarboxy-adenylated-[ThiS-Protein] ⇌ a [ThiI sulfur-carrier protein]-S-sulfanylcysteine + a carboxy-adenylated-[ThiS sulfur-carrier protein]  (intracellular)

280. MNXR49832_i, EC 2.8.1.7
   L-cysteine zwitterion + a [ThiI sulfur-carrier protein]-L-cysteine ⇌ a [ThiI sulfur-carrier protein]-S-sulfanylcysteine + L-alanine zwitterion  (intracellular)
   Genes: MetaCyc_GJU4_272_MONOMER or MetaCyc_GJU4_727_MONOMER or MetaCyc_GJU4_762_MONOMER

281. MNXR24160_i, EC 2.8.1.7
   L-cysteine zwitterion + an L-cysteine desulfurase ⇌ L-alanine zwitterion + an [L-cysteine desulfurase]-S-sulfanyl-L-cysteine  (intracellular)
   Genes: MetaCyc_GJU4_272_MONOMER or MetaCyc_GJU4_727_MONOMER or MetaCyc_GJU4_762_MONOMER

282. MNXR49618_i
   an L-cysteine desulfurase + S-sulfanyl-[acceptor] ⇌ an [L-cysteine desulfurase]-S-sulfanyl-L-cysteine + a sulfur acceptor  (intracellular)
   Genes: MetaCyc_GJU4_272_MONOMER or MetaCyc_GJU4_727_MONOMER or MetaCyc_GJU4_762_MONOMER

283. MNXR22265_i
   AMP + an L-cysteine desulfurase + a thiocarboxy-adenylated-[ThiS-Protein] ⇌ an [L-cysteine desulfurase]-S-sulfanyl-L-cysteine + a carboxy-adenylated-[ThiS sulfur-carrier protein]  (intracellular)

284. MNXR62633_i, EC 2.8.1.7
   H(+) + L-cysteine zwitterion + a sulfur acceptor ⇌ L-alanine zwitterion + S-sulfanyl-[acceptor]  (intracellular)
   Genes: MetaCyc_GJU4_272_MONOMER or MetaCyc_GJU4_727_MONOMER or MetaCyc_GJU4_762_MONOMER

285. MNXR48354_i, EC 5.4.99.12
   a tRNA pseudouridine38-40 ⇌ a tRNA uridine38-40  (intracellular)
   Genes: MetaCyc_GJU4_98_MONOMER or MetaCyc_GJU4_110_MONOMER or MetaCyc_GJU4_491_MONOMER

286. MNXR24324_i, EC 3.1.13.1
   AMP + RNase II substrate with no poly-A tail ⇌ RNase II poly-A substrate mRNA  (intracellular)
   Genes: MetaCyc_GJU4_366_MONOMER or MetaCyc_GJU4_419_MONOMER

287. Formyl-L-methionyl peptide amidohydrolase (MNXR7342_i), EC 3.5.1.88
   H2O + formyl-L-methionyl peptide ⇌ H(+) + formate + methionyl peptide  (intracellular)
   Genes: MetaCyc_GJU4_373_MONOMER

288. GTP 7,8-8,9-dihydrolase (MNXR2834_i), EC 3.5.4.16
   H2O + GTP ⇌ H(+) + formate + 7,8-dihydroneopterin 3'-triphosphate(4-)  (intracellular)
   Genes: MetaCyc_GJU4_646_MONOMER

289. MNXR61809_i, EC 3.4.24.57
   H2O + a O-sialoglycoprotein ⇌ a peptide  (intracellular)
   Genes: MetaCyc_GJU4_206_MONOMER or MetaCyc_GJU4_363_MONOMER

290. MNXR61744_i, EC 3.4.11.18
   H2O + a protein with N-terminal methionine ⇌ L-methionine zwitterion + a peptide  (intracellular)
   Genes: MetaCyc_GJU4_907_MONOMER

291. MNXR61742_i, EC 3.4.11.15, 3.4.11.20, 3.4.11.21, 3.4.11.3, 3.4.11.6, 3.4.18.1, 3.4.21.-, 3.4.21.1, 3.4.21.10, 3.4.21.100, 3.4.21.102, 3.4.21.103, 3.4.21.106, 3.4.21.107, 3.4.21.108, 3.4.21.109, 3.4.21.112, 3.4.21.117, 3.4.21.118, 3.4.21.12, 3.4.21.19, 3.4.21.2, 3.4.21.20, 3.4.21.25, 3.4.21.26, 3.4.21.3, 3.4.21.34, 3.4.21.35, 3.4.21.36, 3.4.21.37, 3.4.21.39, 3.4.21.4, 3.4.21.48, 3.4.21.49, 3.4.21.50, 3.4.21.53, 3.4.21.57, 3.4.21.59, 3.4.21.61, 3.4.21.62, 3.4.21.63, 3.4.21.64, 3.4.21.65, 3.4.21.66, 3.4.21.67, 3.4.21.70, 3.4.21.71, 3.4.21.76, 3.4.21.78, 3.4.21.79, 3.4.21.80, 3.4.21.81, 3.4.21.82, 3.4.21.90, 3.4.21.91, 3.4.21.92, 3.4.21.93, 3.4.21.94, 3.4.21.96, 3.4.21.97, 3.4.21.99, 3.4.22.1, 3.4.22.10, 3.4.22.15, 3.4.22.16, 3.4.22.2, 3.4.22.25, 3.4.22.27, 3.4.22.3, 3.4.22.30, 3.4.22.31, 3.4.22.32, 3.4.22.33, 3.4.22.34, 3.4.22.35, 3.4.22.37, 3.4.22.38, 3.4.22.39, 3.4.22.41, 3.4.22.42, 3.4.22.43, 3.4.22.44, 3.4.22.46, 3.4.22.47, 3.4.22.48, 3.4.22.50, 3.4.22.51, 3.4.22.52, 3.4.22.6, 3.4.22.67, 3.4.22.7, 3.4.22.8, 3.4.23.1, 3.4.23.12, 3.4.23.16, 3.4.23.18, 3.4.23.19, 3.4.23.2, 3.4.23.20, 3.4.23.21, 3.4.23.22, 3.4.23.23, 3.4.23.24, 3.4.23.25, 3.4.23.26, 3.4.23.28, 3.4.23.29, 3.4.23.3, 3.4.23.30, 3.4.23.31, 3.4.23.32, 3.4.23.34, 3.4.23.40, 3.4.23.41, 3.4.23.42, 3.4.23.44, 3.4.23.47, 3.4.23.49, 3.4.23.5, 3.4.24.1, 3.4.24.11, 3.4.24.12, 3.4.24.15, 3.4.24.17, 3.4.24.18, 3.4.24.20, 3.4.24.21, 3.4.24.22, 3.4.24.23, 3.4.24.24, 3.4.24.25, 3.4.24.26, 3.4.24.27, 3.4.24.28, 3.4.24.29, 3.4.24.30, 3.4.24.31, 3.4.24.33, 3.4.24.34, 3.4.24.35, 3.4.24.36, 3.4.24.37, 3.4.24.38, 3.4.24.39, 3.4.24.40, 3.4.24.41, 3.4.24.42, 3.4.24.43, 3.4.24.44, 3.4.24.45, 3.4.24.46, 3.4.24.47, 3.4.24.48, 3.4.24.49, 3.4.24.50, 3.4.24.51, 3.4.24.52, 3.4.24.53, 3.4.24.54, 3.4.24.6, 3.4.24.60, 3.4.24.61, 3.4.24.62, 3.4.24.63, 3.4.24.65, 3.4.24.66, 3.4.24.67, 3.4.24.69, 3.4.24.72, 3.4.24.73, 3.4.24.74, 3.4.24.78, 3.4.24.81, 3.4.24.83, 3.4.24.85, 3.4.25.1, 5.3.4.1
   protein polypeptide chain ⇌ a peptide  (intracellular)
   Genes: MetaCyc_GJU4_76_MONOMER or MetaCyc_GJU4_300_MONOMER or MetaCyc_GJU4_746_MONOMER or MetaCyc_GJU4_857_MONOMER or MetaCyc_GJU4_876_MONOMER or MetaCyc_GJU4_364_MONOMER or MetaCyc_GJU4_829_MONOMER

292. MNXR61741_i, EC 3.4.11.-, 3.4.11.13, 3.4.11.22, 3.4.11.23
   H2O + protein polypeptide chain ⇌ an L-amino acid + a peptide  (intracellular)
   Genes: MetaCyc_GJU4_48_MONOMER

293. MNXR36926_i, EC 3.4.13.9
   L-proline + an L-amino acid ⇌ a dipeptide with proline at carboxy terminal + H2O  (intracellular)
   Genes: MetaCyc_GJU4_605_MONOMER

294. MNXR61739_i, EC 3.4.11.1, 3.4.11.14, 3.4.11.16, 3.4.11.9, 3.4.16.5, 3.4.17.1, 3.4.17.18, 3.4.17.19
   H2O + a peptide ⇌ an L-amino acid + a peptide  (intracellular)
   Genes: MetaCyc_GJU4_48_MONOMER

295. MNXR61786_i, EC 3.4.21.89
   H2O + a peptide with a leader sequence ⇌ a leader sequence + a peptide  (intracellular)
   Genes: MetaCyc_GJU4_21_MONOMER

296. MNXR61807_i, EC 3.4.24.-, 3.4.24.55, 3.4.24.76, 3.4.24.77
   H2O + protein polypeptide chain ⇌ a peptide  (intracellular)
   Genes: MetaCyc_GJU4_76_MONOMER or MetaCyc_GJU4_857_MONOMER

297. MNXR61783_i, EC 3.4.21.83, 3.4.24.16, 3.4.24.70
   oligopeptide ⇌ a peptide  (intracellular)
   Genes: MetaCyc_GJU4_76_MONOMER or MetaCyc_GJU4_857_MONOMER

298. MNXR61806_i, EC 3.4.24.32, 3.5.1.28
   H2O + peptidoglycan ⇌ N-acetylmuramate + a peptide  (intracellular)
   Genes: MetaCyc_GJU4_282_MONOMER

299. MNXR24228_i, EC 3.5.1.28
   GlcNAc-1,6-anhMurNAc-L-Ala-γ-D-Glu-DAP-D-Ala + H2O ⇌ N-acetyl-β-D-glucosamine(anhydrous)-N-acetylmuramate + L-alanyl-gamma-D-glutamyl-meso-diaminopimelate-D-alanine  (intracellular)
   Genes: MetaCyc_GJU4_282_MONOMER

300. MNXR24194_i, EC 5.99.1.-
   a DNA segment ⇌ a DNA segment in reverse orientation  (intracellular)
   Genes: MetaCyc_GJU4_685_MONOMER or MetaCyc_GJU4_922_MONOMER

301. MNXR21182_i
   4 H2O + 2 a peptidoglycan dimer (mycobacteria) ⇌ H(+) + a peptidoglycan with D,D cross-links (mycobacteria) + 4 D-alanine zwitterion + ω, mono-trans,octa-cis-decaprenyl diphosphate  (intracellular)

302. MNXR21372_i, EC 2.4.1.-
   H(+) + ω, mono-trans,octa-cis-decaprenyl diphosphate + a peptidoglycan dimer (mycobacteria) ⇌ 2 N-acetylglucosamine--N-acetylmuramyl-(pentapeptide) pyrophosphoryl-decaprenol  (intracellular)

303. MNXR62270_i, EC 2.4.1.227
   H(+) + N-acetylglucosamine--N-acetylmuramyl-(pentapeptide) pyrophosphoryl-decaprenol + UDP ⇌ N-acetylmuramoyl-pentapeptide-diphospho-decaprenol + UDP-N-acetyl-alpha-D-glucosamine(2-)  (intracellular)
   Genes: MetaCyc_GJU4_810_MONOMER

304. MNXR62269_i, EC 2.7.8.-
   UDP-N-acetylmuramoyl-L-alanyl-D-glutamyl-6-carboxy-L-lysyl-D-alanyl-D-alanine + trans,octacis-decaprenyl phosphate ⇌ N-acetylmuramoyl-pentapeptide-diphospho-decaprenol + UMP(2-)  (intracellular)
   Genes: MetaCyc_GJU4_806_MONOMER

305. RXN-14025
   UMP(2-) + H2O ⇌ uridine + phosphate  (intracellular)
   Genes: MetaCyc_GJU4_229_MONOMER

306. MNXR37391_i, EC 2.7.8.13
   ditrans,octacis-undecaprenyl phosphate + UDP-N-acetylmuramoyl-L-alanyl-γ-D-glutamyl-L-lysyl-D-alanine ⇌ N-acetylmuramoyl-L-alanyl-γ-D-glutamyl-L-lysyl- D-alanyl-diphosphoundecaprenol + UMP(2-)  (intracellular)
   Genes: MetaCyc_GJU4_806_MONOMER

307. MNXR36198_i, EC 2.7.8.13
   UDP-N-acetylmuramoyl-L-alanyl-gamma-D-glutamyl-L-lysyl-D-alanyl-D-alanine(3-) + ditrans,octacis-undecaprenyl phosphate ⇌ undecaprenyldiphosphonato-N-acetylmuramoyl-L-alanyl-D-gamma-glutamyl-L-lysyl-D-alanyl-D-alanine + UMP(2-)  (intracellular)
   Genes: MetaCyc_GJU4_806_MONOMER

308. MNXR14429_i, EC 3.1.3.2, 3.6.1.29, 3.6.1.5
   H(+) + 2 H(+) + UMP(2-) + 2 phosphate ⇌ UTP (3-) + 2 H2O  (intracellular)

309. MNXR21181_i
   4 H2O + 2 a peptidoglycan dimer (mycobacteria) ⇌ H(+) + a peptidoglycan with L,D cross-links (mycobacteria) + 4 D-alanine zwitterion + ω, mono-trans,octa-cis-decaprenyl diphosphate  (intracellular)

310. UDP-N-acetylmuramoyl-L-alanyl-D-glutamyl-6-carboxy-L-lysyl-D-alanyl-D-alanine carboxypeptidase (MNXR60968_i), EC 3.4.17.8
   D-alanine zwitterion + UDP-N-acetylmuramoyl-L-alanyl-D-glutamyl-meso-2,6-diaminoheptanedioate-D-alanine(4-) ⇌ UDP-N-acetylmuramoyl-L-alanyl-D-glutamyl-6-carboxy-L-lysyl-D-alanyl-D-alanine + H2O  (intracellular)
   Genes: MetaCyc_GJU4_582_MONOMER

311. MNXR62278_i, EC 3.4.16.4
   H(+) + a peptidoglycan with D,D cross-link (S. aureus) + 4 D-alanine zwitterion + Undecaprenyl diphosphate ⇌ 2 a peptidoglycan dimer (S. aureus) + 3 H2O  (intracellular)
   Genes: MetaCyc_GJU4_582_MONOMER

312. MNXR62348_i, EC 3.4.16.4
   a peptidoglycan dimer (meso-diaminopimelate containing) + 2 H2O ⇌ a peptidoglycan with D,D cross-links (meso-diaminopimelate containing) + 2 D-alanine zwitterion + Undecaprenyl diphosphate  (intracellular)
   Genes: MetaCyc_GJU4_582_MONOMER

313. MNXR62358_i, EC 3.4.16.4
   H(+) + a peptidoglycan with D,D cross-link (E. faecium) + 4 D-alanine zwitterion + Undecaprenyl diphosphate ⇌ 2 a peptidoglycan dimer (E. faeciums) + 3 H2O  (intracellular)
   Genes: MetaCyc_GJU4_582_MONOMER

314. MNXR19851_i, EC 3.4.16.4
   D-alanine zwitterion + a N-acetylglucosamine--N-acetylmuramyl-(tetrapeptide) pyrophosphoryl-undecaprenol ⇌ a lipid II + H2O  (intracellular)
   Genes: MetaCyc_GJU4_582_MONOMER

315. MNXR35070_i, EC 3.4.17.14
   D-alanine zwitterion + UDP-N-acetylmuramoyl-L-alanyl-γ-D-glutamyl-L-lysyl-D-alanine ⇌ UDP-N-acetylmuramoyl-L-alanyl-gamma-D-glutamyl-L-lysyl-D-alanyl-D-alanine(3-) + H2O  (intracellular)
   Genes: MetaCyc_GJU4_582_MONOMER

316. MNXR26369_i, EC 6.3.2.10
   H(+) + UDP-N-acetylmuramoyl-L-alanyl-gamma-D-glutamyl-L-lysyl-D-alanyl-D-alanine(3-) + ADP + phosphate ⇌ ATP + D-alanyl-D-alanine + UDP-N-acetylmuramoyl-L-alanyl-D-gamma-glutamyl-L-lysine(3-)  (intracellular)
   Genes: MetaCyc_GJU4_805_MONOMER

317. MNXR61525_i, EC 2.4.1.129
   undecaprenyldiphosphonato-N-acetyl-(N-acetylglucosaminyl)muramoyl-L-alanyl-gamma-D-glutamyl-L-lysyl-D-alanyl-D-alanine + peptidoglycan ⇌ peptidoglycan + Undecaprenyl diphosphate  (intracellular)

318. MNXR61699_i, EC 3.2.1.17
   H2O + peptidoglycan ⇌ N-acetyl-D-glucosamine + a peptidoglycan with cleaved N-acetyl-glucosamine  (intracellular)
   Genes: MetaCyc_GJU4_808_MONOMER

319. MNXR63920_i, EC 2.4.1.129
   H(+) + a peptidoglycan dimer (meso-diaminopimelate containing) + Undecaprenyl diphosphate ⇌ 2 N-acetylmuramoyl-L-alanyl-D-glutamyl-meso-2,6-diaminopimelyl-D-alanyl-D-alanine-diphosphoundecaprenyl-N-acetylglucosamine  (intracellular)
   Genes: MetaCyc_GJU4_284_MONOMER

320. RXN-14026
   CMP + H2O ⇌ cytidine + phosphate  (intracellular)
   Genes: MetaCyc_GJU4_229_MONOMER

321. MNXR19655_i, EC 3.1.22.4
   DNA combined with exogenous DNA to form a recombinational junction ⇌ resolution of recombinational junction formation of two intact strands  (intracellular)
   Genes: MetaCyc_GJU4_193_MONOMER

322. MNXR61689_i, EC 3.2.1.14
   H2O + chitin ⇌ chitodextrin  (intracellular)
   Genes: MetaCyc_GJU4_131_MONOMER

323. MNXR62644_i, EC 3.2.1.14
   H2O + chitodextrin ⇌ beta-D-GlcpNAc-(1->4)-beta-D-GlcpNAc-(1->4)-beta-D-GlcpNAc  (intracellular)
   Genes: MetaCyc_GJU4_131_MONOMER

324. MNXR62643_i, EC 3.2.1.14
   H2O + chitodextrin ⇌ N,N'-diacetylchitobiose  (intracellular)
   Genes: MetaCyc_GJU4_131_MONOMER

325. MNXR37580_i, EC 3.2.1.-
   H2O + chitin ⇌ N,N'-diacetylchitobiose  (intracellular)
   Genes: MetaCyc_GJU4_131_MONOMER

326. MNXR62606_i, EC 3.1.1.29
   H2O + Asn-tRNA(Asn) ⇌ 2 H(+) + L-asparagine zwitterion + tRNA(Asn)  (intracellular)
   Genes: MetaCyc_GJU4_851_MONOMER

327. MNXR61873_i, EC 3.1.1.29
   H2O + N-substituted aminoacyl-tRNA ⇌ an N-substituted amino acid + polynucleotide  (intracellular)
   Genes: MetaCyc_GJU4_851_MONOMER

328. MNXR63873_i, EC 2.7.7.-
   single-stranded DNA ⇌ a short RNA Segment  (intracellular)
   Genes: MetaCyc_GJU4_843_MONOMER

329. MNXR20038_i, EC 5.3.4.1
   a protein with correct disulfide bonds ⇌ a protein with incorrect disulfide bonds  (intracellular)
   Genes: MetaCyc_GJU4_829_MONOMER

330. Adenosine 3',5'-bisphosphate 3'-phosphohydrolase (MNXR965_i), EC 3.1.3.7
   H2O + adenosine 3',5'-bisphosphate ⇌ AMP + phosphate  (intracellular)
   Genes: MetaCyc_GJU4_823_MONOMER

331. MNXR2316_i, EC 6.3.3.2
   (6R)-5,10-methenyltetrahydrofolate + ADP + phosphate ⇌ (6S)-5-formyltetrahydrofolate(2-) + ATP  (intracellular)

332. MNXR20037_i, EC 5.3.3.14
   a cis-Δ3-decenoyl-[acp] ⇌ a trans-Δ2-decenoyl-[acp]  (intracellular)

333. MNXR9199_i, EC 5.4.99.22
   a pseudouridine2605 in 23S rRNA ⇌ a 23S rRNA uridine2605  (intracellular)
   Genes: MetaCyc_GJU4_695_MONOMER or MetaCyc_GJU4_764_MONOMER

334. MNXR9881_i, EC 3.6.1.5
   2 H2O + CTP(3-) ⇌ H(+) + 2 H(+) + CMP + 2 phosphate  (intracellular)

335. MNXR63871_i
   ADP + single-stranded DNA + phosphate ⇌ a supercoiled duplex DNA + ATP  (intracellular)
   Genes: MetaCyc_GJU4_528_MONOMER or MetaCyc_GJU4_586_MONOMER or MetaCyc_GJU4_749_MONOMER

336. MNXR20028_i, EC 4.2.99.18
   a 3'-terminal unsaturated sugar + a 5'-phosphopolynucleotide ⇌ a DNA containing abasic site  (intracellular)
   Genes: MetaCyc_GJU4_737_MONOMER

337. MNXR61838_i, EC 5.99.1.3
   ATP + double-stranded DNA ⇌ a negatively supercoiled DNA + ADP + phosphate  (intracellular)
   Genes: MetaCyc_GJU4_198_MONOMER or MetaCyc_GJU4_199_MONOMER or MetaCyc_GJU4_697_MONOMER or MetaCyc_GJU4_698_MONOMER

338. MNXR20040_i, EC 5.99.1.2
   a negatively supercoiled DNA ⇌ a relaxed DNA  (intracellular)
   Genes: MetaCyc_GJU4_678_MONOMER

339. MNXR9193_i, EC 5.4.99.28
   a tRNA pseudouridine32 ⇌ a tRNA uridine32  (intracellular)
   Genes: MetaCyc_GJU4_695_MONOMER

340. MNXR9197_i, EC 5.4.99.20
   a 23S rRNA pseudouridine2457 ⇌ a 23S rRNA uridine2457  (intracellular)
   Genes: MetaCyc_GJU4_695_MONOMER

341. MNXR21745_i, EC 5.4.99.24
   a 23S rRNA pseudouridine955/2504/2580 ⇌ a 23S rRNA uridine955/2504/2580  (intracellular)
   Genes: MetaCyc_GJU4_695_MONOMER

342. MNXR9198_i, EC 5.4.99.21
   a 23S rRNA pseudouridine2604 ⇌ a uridine2604 in 23S rRNA  (intracellular)
   Genes: MetaCyc_GJU4_695_MONOMER

343. MNXR21744_i, EC 5.4.99.23
   a 23S rRNA pseudouridine1911/1915/1917 ⇌ a 23S rRNA uridine1911/1915/1917  (intracellular)
   Genes: MetaCyc_GJU4_695_MONOMER

344. MNXR63859_i, EC 3.1.11.5
   double-stranded DNA ⇌ a 5'-phosphooligonucleotide  (intracellular)
   Genes: MetaCyc_GJU4_34_MONOMER or MetaCyc_GJU4_674_MONOMER or MetaCyc_GJU4_675_MONOMER or MetaCyc_GJU4_687_MONOMER

345. MNXR19648_i, EC 3.1.21.2
   an AP(apurinic or apyrimidinic) site created by glycosylic bond cleavage ⇌ AP site removed from DNA  (intracellular)
   Genes: MetaCyc_GJU4_658_MONOMER

346. MNXR62226_i, EC 4.1.2.25
   glycolaldehyde + 2-amino-6-(hydroxymethyl)-7,8-dihydropteridin-4-ol ⇌ 7,8-dihydromonapterin  (intracellular)
   Genes: MetaCyc_GJU4_647_MONOMER

347. MNXR20621_i, EC 1.11.1.7
   2 H2O + 2 a phenoxyl radical of a phenolic donor ⇌ a phenolic donor + hydrogen peroxide  (intracellular)
   Genes: MetaCyc_GJU4_634_MONOMER

348. MNXR49336_i, EC 5.2.1.8
   peptidylproline (ω = 180) ⇌ peptidylproline (ω = 0)  (intracellular)
   Genes: MetaCyc_GJU4_572_MONOMER

349. MNXR62026_i, EC 2.1.2.9
   (6S)-5,6,7,8-tetrahydrofolate + N-formylmethionyl-tRNA(fMet) ⇌ 10-formyltetrahydrofolate(2-) + L-methionyl-tRNA(fMet)  (intracellular)
   Genes: MetaCyc_GJU4_561_MONOMER

350. MNXR63856_i
   sn-glycerol 1-phosphate(2-) + a diacylglycerol prolipoprotein ⇌ a prolipoprotein + sn-glycerol 3-phosphate(2-)  (intracellular)
   Genes: MetaCyc_GJU4_266_MONOMER

351. RXN-13805
   hexadecanedioyl-CoA: C37H60N7O19P3S + sn-glycerol 3-phosphate(2-) ⇌ CoA + 1-C16:0-DCA-2-LPA: C19H35O9P  (intracellular)
   Genes: MetaCyc_GJU4_858_MONOMER

352. 2'-Deoxyribonucleoside diphosphate:oxidized-thioredoxin 2'-oxidoreductase (MNXR7457_i), EC 1.17.4.1
   thioredoxin + ribonucleoside diphosphate ⇌ thioredoxin disulfide + H2O + 2'-deoxyribonucleoside diphosphate  (intracellular)
   Genes: MetaCyc_GJU4_880_MONOMER or MetaCyc_GJU4_881_MONOMER

353. MNXR64198_i
   thioredoxin ⇌ thioredoxin disulfide + 2 e(-)  (intracellular)

354. MNXR63926_i, EC 1.11.1.15
   thioredoxin + alkyl hydroperoxide ⇌ thioredoxin disulfide + H2O + a primary alcohol  (intracellular)
   Genes: MetaCyc_GJU4_634_MONOMER

355. MNXR61450_i, EC 1.11.1.15
   [protein]-disulfide + H2O + a primary alcohol ⇌ alkyl hydroperoxide + 2 peptidyl-cysteine  (intracellular)
   Genes: MetaCyc_GJU4_634_MONOMER

356. MNXR5040_i, EC 1.11.1.16
   thioredoxin + hydrogen peroxide ⇌ thioredoxin disulfide + 2 H2O  (intracellular)
   Genes: MetaCyc_GJU4_634_MONOMER

357. MNXR20822_i, EC 2.3.1.-
   a (R)-3-hydroxycerotoyl-[acp] ⇌ a trans-hexacos-2-enoyl-[acp] + H2O  (intracellular)

358. MNXR24544_i, EC 2.3.1.-
   a (R)-3-hydroxylignoceroyl-[acp] ⇌ a trans-tetracos-2-enoyl-[acp] + H2O  (intracellular)

359. MNXR24494_i, EC 2.3.1.-
   a (R)-3-hydroxyarachidoyl-[acp] ⇌ a trans-eicos-2-enoyl-[acp] + H2O  (intracellular)

360. BIOMASS_REACTION
   glycine + L-tyrosine zwitterion + L-aspartate(1-) + L-lysinium(1+) + L-threonine zwitterion + L-isoleucine zwitterion + L-leucine zwitterion + L-valine zwitterion + L-argininium(1+) + L-asparagine zwitterion + glutamate(1-) + L-glutamine zwitterion + L-proline + L-histidine zwitterion + L-alanine zwitterion + L-serine + L-cysteine zwitterion + L-methionine zwitterion + L-phenylalanine + L-tryptophan zwitterion + AMP + GMP(3-) + CMP + UMP(2-) + dAMP + dGMP(2-) + dCMP(2-) + dTMP + glycogen + ATP → ADP + phosphate + biomass  (biomass)

361. MNXR19827_i, EC 3.4.11.-, 3.4.11.2, 3.4.21.-
   polypeptide ⇌ 2 polypeptide  (intracellular)
   Genes: MetaCyc_GJU4_876_MONOMER

362. MNXR63367_i, EC 2.4.1.11
   a glucosylated glycogenin + UDP ⇌ a glucosylated glycogenin + UDP-D-glucose(2-)  (intracellular)
   Genes: MetaCyc_GJU4_848_MONOMER

363. Phosphoprotein phosphohydrolase (MNXR59120_i), EC 3.1.3.16
   H2O + a phosphoprotein ⇌ protein polypeptide chain + phosphate  (intracellular)
   Genes: MetaCyc_GJU4_273_MONOMER

364. ATP:protein phosphotransferase (MNXR59119_i), EC 2.7.1.13, 2.7.11.1, 2.7.11.10, 2.7.11.11, 2.7.11.12, 2.7.11.13, 2.7.11.17, 2.7.11.21, 2.7.11.22, 2.7.11.24, 2.7.11.25, 2.7.11.30, 2.7.11.8, 2.7.11.9, 2.7.12.1, 2.7.12.2
   ATP + protein polypeptide chain ⇌ a phosphoprotein + ADP  (intracellular)
   Genes: MetaCyc_GJU4_150_MONOMER or MetaCyc_GJU4_315_MONOMER or MetaCyc_GJU4_710_MONOMER